AA7 (Toepfer-Lab/C7-maize-syncom): Folate Metabolism
Organism: an organism or community that the file does not name
13 reactions and 25 genes.
The model file names no subsystems; reactions are grouped by the subsystem or pathway that their identifiers have in BiGG, VMH, KEGG or MetaCyc, so a group may be only a fragment of its pathway.

- Glycolaldehyde + H2O + NAD+ → Glycolate + 2 H+ + NADH in the cytosol. Glycolaldehyde dehydrogenase (EC 1.2.1.21), encoded by WP_079226394.1 or WP_079228575.1 or WP_079229766.1 or WP_079230569.1.
- 2 Amino 4 hydroxy 6 hydroxymethyl 7 8 dihydropteridine + ATP → 2 Amino 4 hydroxy 6 hydroxymethyl 7 8 dihydropteridine diphosphate + AMP + H+ in the cytosol. 2-amino-4-hydroxy-6-hydroxymethyldihydropteridine diphosphokinase, encoded by WP_079226313.1 or WP_079226486.1.
- 2 Amino 4 hydroxy 6 hydroxymethyl 7 8 dihydropteridine diphosphate + 4-Aminobenzoate → Dihydropteroate + Diphosphate in the cytosol. Dihydropteroate synthase (EC 2.5.1.15), encoded by WP_079226473.1.
- 5-Formyltetrahydrofolate + H+ → H2O + 5,10-Methenyltetrahydrofolate in the cytosol. Aminomethyltransferase (EC 2.1.2.10), encoded by WP_079229578.1 or WP_079230140.1.
- H2O + 5,10-Methenyltetrahydrofolate ⇌ 10-Formyltetrahydrofolate + H+ in the cytosol. Methenyltetrahydrofolate cyclohydrolase (EC 1.5.1.15, 3.5.4.9), encoded by WP_054883547.1 or WP_079227555.1.
- 10-Formyltetrahydrofolate + H2O → Formate + H+ + 5,6,7,8-Tetrahydrofolate in the cytosol. Formyltetrahydrofolate deformylase (EC 3.5.1.10), encoded by WP_023378897.1 or WP_027594310.1 or WP_079227556.1.
- Glycine + NAD+ + 5,6,7,8-Tetrahydrofolate → CO2 + 5,10-Methylenetetrahydrofolate + NADH + Ammonium in the cytosol. Glycine Cleavage System (EC 1.4.4.2, 1.8.1.4, 2.1.2.10), encoded by (WP_079229003.1 and WP_079229575.1 and WP_079229576.1 and WP_079229578.1) or (WP_079229003.1 and WP_079230138.1 and WP_079230139.1 and WP_079230140.1).
- 5,10-Methylenetetrahydrofolate + NADP+ ⇌ 5,10-Methenyltetrahydrofolate + NADPH in the cytosol. Methylenetetrahydrofolate dehydrogenase (NADP) (EC 1.5.1.5), encoded by WP_054883547.1 or WP_079227555.1.
- H2O + 5,10-Methenyltetrahydrofolate → 5-Formyltetrahydrofolate + H+ in the cytosol. Tetrahydrofolate aminomethyltransferase (EC 2.1.2.10), encoded by WP_027918253.1 or WP_079226252.1.
- 5-Formyltetrahydrofolate + ATP → ADP + 5,10-Methenyltetrahydrofolate + Phosphate in the cytosol. 5 formethyltetrahydrofolate cyclo ligase (EC 6.3.3.2), encoded by WP_079230149.1.
- 5,10-Methylenetetrahydrofolate + NAD+ → 5,10-Methenyltetrahydrofolate + NADH in the cytosol. Methylenetetrahydrofolate dehydrogenase  NAD (EC 1.5.1.15), encoded by WP_027917437.1.
- 2 H+ + 5,10-Methylenetetrahydrofolate + NADH → 5-Methyltetrahydrofolate + NAD+ in the cytosol. 5,10-methylenetetrahydrofolate reductase (NADH) (EC 1.5.1.20), encoded by WP_027920673.1 or WP_079226532.1.
- 2 H+ + 5,10-Methylenetetrahydrofolate + NADPH → 5-Methyltetrahydrofolate + NADP+ in the cytosol. 5 10 methylenetetrahydrofolatereductase  NADPH (EC 1.5.1.20), encoded by WP_079226532.1.